ZS_bin_9_pep (JianfengLiu1/Biohydrogen_GEMs_iMeta): Arginine and proline metabolism
Organism: an organism or community that the file does not name
10 reactions and 3 genes.
The model file names no subsystems; reactions are grouped by the subsystem or pathway that their identifiers have in BiGG, VMH, KEGG or MetaCyc, so a group may be only a fragment of its pathway.

- H2O + L-Prolinylglycine -> Glycine + L-Proline in the cytosol. Aminopeptidase (pro-gly), encoded by ZS_bin_9_GM000772. Rhea 28799, 28800; MetaNetX MNXR95829.
- Carbamoyl phosphate + Ornithine <-> L-Citrulline + H+ + Phosphate in the cytosol. Ornithine carbamoyltransferase (EC 2.1.3.3), encoded by ZS_bin_9_GM000738. Rhea 19513, 19514; KEGG R01398; MetaNetX MNXR102137.
- N2-Acetyl-L-ornithine + 2-Oxoglutarate <-> N-Acetyl-L-glutamate 5-semialdehyde + L-Glutamate in the cytosol. Acetylornithine transaminase (EC 2.6.1.11), no gene assigned. Rhea http://identifiers.org/rhea/18049,http://identifiers.org/rhea/18050,http://identifiers.org/rhea/18051,http://identifiers.org/rhea/18052.
- N-Acetyl-L-glutamate 5-semialdehyde + NADP+ + Phosphate <-> N-Acetyl-L-glutamyl 5-phosphate + H+ + NADPH in the cytosol. N-acetyl-g-glutamyl-phosphate reductase (EC 1.2.1.38), no gene assigned. Rhea http://identifiers.org/rhea/21588,http://identifiers.org/rhea/21589,http://identifiers.org/rhea/21590,http://identifiers.org/rhea/21591.
- ATP + L-Glutamate -> L-Glutamate 5-phosphate + ADP in the cytosol. Glutamate 5-kinase (EC 2.7.2.11), no gene assigned. Rhea http://identifiers.org/rhea/14877,http://identifiers.org/rhea/14878,http://identifiers.org/rhea/14879,http://identifiers.org/rhea/14880.
- L-Glutamate 5-phosphate + H+ + NADH -> L-Glutamate 5-semialdehyde + NAD+ + Phosphate in the cytosol. P5CCD, no gene assigned.
- L-Glutamate 5-semialdehyde -> 1-Pyrroline-5-carboxylate + H2O + H+ in the cytosol. L-glutamate 5-semialdehyde dehydratase (spontaneous), no gene assigned. Rhea http://identifiers.org/rhea/28234,http://identifiers.org/rhea/28235,http://identifiers.org/rhea/28236,http://identifiers.org/rhea/28237.
- 1-Pyrroline-5-carboxylate + 2 H2O + NAD+ -> L-Glutamate + H+ + NADH in the cytosol. 1-pyrroline-5-carboxylate dehydrogenase (EC 1.2.1.88, 1.5.1.12), encoded by ZS_bin_9_GM000443. Rhea 16417, 16418; KEGG R00707; MetaNetX MNXR102301.
- 1-Pyrroline-5-carboxylate + 2 H+ + NADH -> NAD+ + L-Proline in the cytosol. Pyrroline-5-carboxylate reductase(nadh) (EC 1.5.1.2, 1.5.99.8), no gene assigned. Rhea http://identifiers.org/rhea/14105,http://identifiers.org/rhea/14106,http://identifiers.org/rhea/14107,http://identifiers.org/rhea/14108.
- N(omega)-(L-Arginino)succinate <-> L-Arginine + Fumarate in the cytosol. Argininosuccinate lyase (EC 4.3.2.1), no gene assigned. Rhea http://identifiers.org/rhea/24020,http://identifiers.org/rhea/24021,http://identifiers.org/rhea/24022,http://identifiers.org/rhea/24023.